Path2Models BMID000000140563: genome-scale metabolic model of Kineococcus radiotolerans (strain ATCC BAA-149 / DSM 14245 / SRS30216)
Generated automatically from KEGG and MetaCyc with the SuBliMinaL Toolbox for the Path2Models project (PMID 24180668). The file also holds 1874 placeholder transport steps without genes, one for each metabolite, which are not listed.

The model has 1869 reactions, 3686 metabolites and 1542 genes. Metabolites by compartment: intracellular 1827, extracellular 1826, biomass 33.
The model assigns no subsystems; reactions are grouped by the KEGG pathway of their KEGG reaction, so a group may be only a fragment of its pathway. Arrows are two-way because the pipeline did not curate directions.

Subsystems (reactions, genes):
- Reactions with no subsystem: 698, 571
- Purine metabolism: 97, 127
- Pyrimidine metabolism: 81, 83
- Arginine and proline metabolism: 59, 82
- Glycolysis / Gluconeogenesis: 42, 92
- Pyruvate metabolism: 37, 50
- Glycine, serine and threonine metabolism: 34, 63
- Methane metabolism: 32, 80
- Amino sugar and nucleotide sugar metabolism: 32, 56
- Cysteine and methionine metabolism: 32, 37
- Alanine, aspartate and glutamate metabolism: 31, 56
- Carbon fixation pathways in prokaryotes: 28, 56
- Phenylalanine, tyrosine and tryptophan biosynthesis: 28, 35
- Porphyrin and chlorophyll metabolism: 28, 33
- Starch and sucrose metabolism: 27, 48
- Aminoacyl-tRNA biosynthesis: 27, 50
- Folate biosynthesis: 27, 28
- One carbon pool by folate: 26, 24
- Pentose phosphate pathway: 25, 60
- Citrate cycle (TCA cycle): 25, 34
- Galactose metabolism: 24, 27
- Glyoxylate and dicarboxylate metabolism: 24, 48
- Valine, leucine and isoleucine biosynthesis: 24, 26
- Nicotinate and nicotinamide metabolism: 24, 28
- Propanoate metabolism: 22, 22
- Tryptophan metabolism: 22, 23
- Pantothenate and CoA biosynthesis: 22, 32
- Fructose and mannose metabolism: 21, 34
- Fatty acid biosynthesis: 21, 14
- Fatty acid degradation: 21, 20
- Butanoate metabolism: 20, 25
- Histidine metabolism: 20, 38
- Streptomycin biosynthesis: 20, 17
- Vitamin B6 metabolism: 20, 23
- Carbon fixation in photosynthetic organisms: 19, 37
- Terpenoid backbone biosynthesis: 19, 27
- Valine, leucine and isoleucine degradation: 18, 20
- Phenylalanine metabolism: 18, 19
- Tyrosine metabolism: 17, 16
- Ubiquinone and other terpenoid-quinone biosynthesis: 16, 14
- Lysine biosynthesis: 16, 27
- Peptidoglycan biosynthesis: 16, 22
- Inositol phosphate metabolism: 15, 23
- Glutathione metabolism: 14, 21
- Fatty acid elongation: 14, 8
- Nitrogen metabolism: 14, 31
- Glycerophospholipid metabolism: 14, 18
- Pentose and glucuronate interconversions: 13, 18
- Biosynthesis of unsaturated fatty acids: 13, 14
- Selenocompound metabolism: 12, 15
- Riboflavin metabolism: 12, 18
- Cyanoamino acid metabolism: 11, 23
- Benzoate degradation: 10, 12
- beta-Alanine metabolism: 10, 11
- Glycerolipid metabolism: 10, 17
- Lysine degradation: 9, 9
- alpha-Linolenic acid metabolism: 9, 4
- Thiamine metabolism: 9, 16
- Carotenoid biosynthesis: 9, 3
- Chloroalkane and chloroalkene degradation: 8, 8
- Clavulanic acid biosynthesis: 8, 4
- Chlorocyclohexane and chlorobenzene degradation: 7, 4
- Aminobenzoate degradation: 7, 7
- Atrazine degradation: 6, 8
- Taurine and hypotaurine metabolism: 6, 13
- D-Glutamine and D-glutamate metabolism: 6, 24
- Sulfur metabolism: 6, 8
- Dioxin degradation: 6, 6
- Biotin metabolism: 6, 8
- Lipoic acid metabolism: 6, 3
- Steroid degradation: 6, 0
- Ascorbate and aldarate metabolism: 5, 6
- C5-Branched dibasic acid metabolism: 5, 10
- Toluene degradation: 5, 4
- Polyketide sugar unit biosynthesis: 4, 2
- Arachidonic acid metabolism: 4, 4
- Biosynthesis of type II polyketide products: 4, 4
- Phenylpropanoid biosynthesis: 4, 11
- Xylene degradation: 4, 6
- Styrene degradation: 4, 4
- Glucosinolate biosynthesis: 3, 3
- Penicillin and cephalosporin biosynthesis: 3, 4
- Isoquinoline alkaloid biosynthesis: 3, 4
- Tropane, piperidine and pyridine alkaloid biosynthesis: 3, 3
- Butirosin and neomycin biosynthesis: 3, 11
- Polycyclic aromatic hydrocarbon degradation: 3, 2
- Retinol metabolism: 3, 5
- Synthesis and degradation of ketone bodies: 2, 2
- Geraniol degradation: 2, 1
- Novobiocin biosynthesis: 2, 4
- Caprolactam degradation: 2, 2
- Fluorobenzoate degradation: 2, 1
- D-Alanine metabolism: 2, 14
- Naphthalene degradation: 2, 4
- Ethylbenzene degradation: 2, 2
- Steroid biosynthesis: 2, 1
- Sesquiterpenoid and triterpenoid biosynthesis: 2, 1
- Linoleic acid metabolism: 2, 4
- Biosynthesis of siderophore group nonribosomal peptides: 1, 2
- Benzoxazinoid biosynthesis: 1, 3
- Tetracycline biosynthesis: 1, 2
- Aflatoxin biosynthesis: 1, 2
- Ether lipid metabolism: 1, 1
- Zeatin biosynthesis: 1, 1
- Lipopolysaccharide biosynthesis: 1, 2
- N-Glycan biosynthesis: 1, 1
- Phosphonate and phosphinate metabolism: 1, 1
- Biosynthesis of ansamycins: 1, 1
- Limonene and pinene degradation: 1, 1
- Caffeine metabolism: 1, 1
- Biosynthesis of vancomycin group antibiotics: 1, 0

Biomass reaction BIOMASS_REACTION: glycine + L-tyrosine zwitterion + L-aspartate(1-) + L-lysinium(1+) + L-threonine zwitterion + L-isoleucine zwitterion + L-leucine zwitterion + L-valine zwitterion + L-argininium(1+) + L-asparagine zwitterion + glutamate(1-) + L-glutamine zwitterion + L-proline + L-histidine zwitterion + L-alanine zwitterion + L-serine + L-cysteine zwitterion + L-methionine zwitterion + L-phenylalanine + L-tryptophan zwitterion + AMP + GMP(3-) + CMP + UMP(2-) + dAMP + dGMP(2-) + dCMP(2-) + dTMP + glycogen + ATP => ADP + phosphate + biomass